SGB_006 (petemeng/metagenomics-best-practices): pyruvate fermentation to (S)-acetoin
Organism: an organism or community that the file does not name
8 reactions and 6 genes.

1. Acetoin:NAD+ oxidoreductase, EC 1.1.1.303
   NAD + ACTN ⇌ H+ + NADH + DTYL  (cytosol)
   Genes: SGB_006__k141_11531_13 or SGB_006__k141_6409_2
   KEGG R02343; MetaNetX MNXR107452

2. pyruvate:pyruvate acetaldehydetransferase (decarboxylating), EC 2.2.1.6
   H+ + 2 Pyruvate → CO2 + ALCTT  (cytosol)
   Genes: SGB_006__k141_16279_8 and (SGB_006__k141_17799_2 or SGB_006__k141_53500_1)
   KEGG R00006; MetaNetX MNXR106335

3. 2-Acetolactate pyruvate-lyase (carboxylating), EC 2.2.1.6
   ALCTT + TPP ⇌ Pyruvate + 2-Hydroxyethyl-ThPP  (cytosol)
   Genes: SGB_006__k141_16279_8 and (SGB_006__k141_17799_2 or SGB_006__k141_53500_1)
   KEGG R03050; MetaNetX MNXR107912

4. pyruvate:thiamin diphosphate acetaldehydetransferase (decarboxylating), EC 1.2.4.1
   H+ + Pyruvate + TPP → CO2 + 2-Hydroxyethyl-ThPP  (cytosol)
   Genes: (SGB_006__k141_16279_8 or SGB_006__k141_52449_2) and (SGB_006__k141_17799_2 or SGB_006__k141_53500_1)
   KEGG R00014; MetaNetX MNXR102428

5. (S)-2-Aceto-2-hydroxybutanoate pyruvate-lyase (carboxylating), EC 2.2.1.6
   2-Hydroxyethyl-ThPP + 2-Oxobutyrate ⇌ TPP + 2-Aceto-2-hydroxybutanoate  (cytosol)
   Genes: SGB_006__k141_16279_8 and (SGB_006__k141_17799_2 or SGB_006__k141_53500_1)

6. (S)-2-Acetolactate pyruvate-lyase (carboxylating), EC 2.2.1.6
   TPP + (2S)-2-hydroxy-2-methyl-3-oxobutanoate ⇌ Pyruvate + 2-Hydroxyethyl-ThPP  (cytosol)
   Genes: SGB_006__k141_16279_8 and (SGB_006__k141_17799_2 or SGB_006__k141_53500_1)

7. pyruvate:2-oxobutanoate acetaldehydetransferase (decarboxylating), EC 2.2.1.6
   H+ + Pyruvate + 2-Oxobutyrate → CO2 + 2-Aceto-2-hydroxybutanoate  (cytosol)
   Genes: SGB_006__k141_16279_8 and (SGB_006__k141_17799_2 or SGB_006__k141_53500_1)

8. pyruvate:pyruvate acetaldehydetransferase (decarboxylating), EC 2.2.1.6
   H+ + 2 Pyruvate → CO2 + (2S)-2-hydroxy-2-methyl-3-oxobutanoate  (cytosol)
   Genes: SGB_006__k141_16279_8 and (SGB_006__k141_17799_2 or SGB_006__k141_53500_1)